Path2Models BMID000000140962: Primary bile acid biosynthesis
Organism: Geobacter uraniireducens (strain Rf4)
1 reaction.
The model assigns no subsystems; reactions are grouped by the KEGG pathway of their KEGG reaction, so a group may be only a fragment of its pathway. Arrows are two-way because the pipeline did not curate directions.

1. Glycocholate amidohydrolase (MNXR5927_i), EC 3.5.1.24
   glycocholate + H2O <=> glycine + cholate  (intracellular)